Pathway: Metabolic pathways - Nguyenibacter sp. L1 (part 1 of 7)
KEGG pathway ngu01100
Organism: Nguyenibacter sp. L1 (Prokaryotes > Bacteria > Alphaproteobacteria > Nguyenibacter)
Projected from a reference pathway through KEGG orthologs, so not all of it need apply to this organism.
Class: Pathway map

[Fatty acid biosynthesis, elongation (module M00083, complete in this genome)]
1) Acetyl-[acyl-carrier protein] + Malonyl-[acyl-carrier protein] <=> Acetoacetyl-[acp]. Acetyl-[acyl-carrier protein] + Malonyl-[acyl-carrier protein] <=> Acetoacetyl-[acp] + CO2 + Acyl-carrier protein (R04355, EC 2.3.1.179). Catalysed by 3-oxoacyl-[acyl-carrier-protein] synthase II: fabF (QN315_18970).
2) Acetoacetyl-[acp] <=> (3R)-3-Hydroxybutanoyl-[acyl-carrier protein]. (3R)-3-Hydroxybutanoyl-[acyl-carrier protein] + NADP+ <=> Acetoacetyl-[acp] + NADPH + H+ (R04533, EC 1.1.1.100). Catalysed by 3-oxoacyl-[acyl-carrier protein] reductase: QN315_04760, QN315_05625, QN315_05685, QN315_06775, QN315_09220, QN315_09225, QN315_17745, QN315_18095, fabG (QN315_18960).
3) (3R)-3-Hydroxybutanoyl-[acyl-carrier protein] <=> But-2-enoyl-[acyl-carrier protein]. (3R)-3-Hydroxybutanoyl-[acyl-carrier protein] <=> But-2-enoyl-[acyl-carrier protein] + H2O (R04428, EC 4.2.1.59). Catalysed by 3-hydroxyacyl-[acyl-carrier-protein] dehydratase: fabZ (QN315_01795).
4) But-2-enoyl-[acyl-carrier protein] <=> Butyryl-[acp]. Butyryl-[acp] + NAD+ <=> But-2-enoyl-[acyl-carrier protein] + NADH + H+ (R04429, EC 1.3.1.9). Catalysed by enoyl-[acyl-carrier protein] reductase I: fabI (QN315_17235); enoyl-[acyl-carrier protein] reductase II: QN315_00855. Alternatively: Butyryl-[acp] + NADP+ <=> But-2-enoyl-[acyl-carrier protein] + NADPH + H+ (R04430, EC 1.3.1.10). Catalysed by enoyl-[acyl-carrier protein] reductase I: fabI.
5) Butyryl-[acp] + Malonyl-[acyl-carrier protein] <=> 3-Oxohexanoyl-[acp]. Butyryl-[acp] + Malonyl-[acyl-carrier protein] <=> 3-Oxohexanoyl-[acp] + CO2 + Acyl-carrier protein (R04952, EC 2.3.1.179). Catalysed by 3-oxoacyl-[acyl-carrier-protein] synthase II: fabF.
6) 3-Oxohexanoyl-[acp] <=> (3R)-3-Hydroxyhexanoyl-[acyl-carrier protein]. (3R)-3-Hydroxyhexanoyl-[acyl-carrier protein] + NADP+ <=> 3-Oxohexanoyl-[acp] + NADPH + H+ (R04953, EC 1.1.1.100). Catalysed by 3-oxoacyl-[acyl-carrier protein] reductase: QN315_04760, QN315_05625, QN315_05685, QN315_06775, QN315_09220, QN315_09225, QN315_17745, QN315_18095, fabG.
7) (3R)-3-Hydroxyhexanoyl-[acyl-carrier protein] <=> trans-Hex-2-enoyl-[acp]. (3R)-3-Hydroxyhexanoyl-[acyl-carrier protein] <=> trans-Hex-2-enoyl-[acp] + H2O (R04954, EC 4.2.1.59). Catalysed by 3-hydroxyacyl-[acyl-carrier-protein] dehydratase: fabZ.
8) trans-Hex-2-enoyl-[acp] <=> Hexanoyl-[acp]. Hexanoyl-[acp] + NAD+ <=> trans-Hex-2-enoyl-[acp] + NADH + H+ (R04955, EC 1.3.1.9). Catalysed by enoyl-[acyl-carrier protein] reductase I: fabI; enoyl-[acyl-carrier protein] reductase II: QN315_00855. Alternatively: Hexanoyl-[acp] + NADP+ <=> trans-Hex-2-enoyl-[acp] + NADPH + H+ (R04956, EC 1.3.1.10). Catalysed by enoyl-[acyl-carrier protein] reductase I: fabI.
9) Hexanoyl-[acp] + Malonyl-[acyl-carrier protein] <=> 3-Oxooctanoyl-[acp]. Hexanoyl-[acp] + Malonyl-[acyl-carrier protein] <=> 3-Oxooctanoyl-[acp] + CO2 + Acyl-carrier protein (R04957, EC 2.3.1.179). Catalysed by 3-oxoacyl-[acyl-carrier-protein] synthase II: fabF.
10) 3-Oxooctanoyl-[acp] <=> (3R)-3-Hydroxyoctanoyl-[acyl-carrier protein]. (3R)-3-Hydroxyoctanoyl-[acyl-carrier protein] + NADP+ <=> 3-Oxooctanoyl-[acp] + NADPH + H+ (R04536, EC 1.1.1.100). Catalysed by 3-oxoacyl-[acyl-carrier protein] reductase: QN315_04760, QN315_05625, QN315_05685, QN315_06775, QN315_09220, QN315_09225, QN315_17745, QN315_18095, fabG.
11) (3R)-3-Hydroxyoctanoyl-[acyl-carrier protein] <=> trans-Oct-2-enoyl-[acp]. (3R)-3-Hydroxyoctanoyl-[acyl-carrier protein] <=> trans-Oct-2-enoyl-[acp] + H2O (R04537, EC 4.2.1.59). Catalysed by 3-hydroxyacyl-[acyl-carrier-protein] dehydratase: fabZ.
12) trans-Oct-2-enoyl-[acp] <=> Octanoyl-[acp]. Octanoyl-[acp] + NAD+ <=> trans-Oct-2-enoyl-[acp] + NADH + H+ (R04958, EC 1.3.1.9). Catalysed by enoyl-[acyl-carrier protein] reductase I: fabI; enoyl-[acyl-carrier protein] reductase II: QN315_00855. Alternatively: Octanoyl-[acp] + NADP+ <=> trans-Oct-2-enoyl-[acp] + NADPH + H+ (R04959, EC 1.3.1.10). Catalysed by enoyl-[acyl-carrier protein] reductase I: fabI.
13) Octanoyl-[acp] + Malonyl-[acyl-carrier protein] <=> 3-Oxodecanoyl-[acp]. Octanoyl-[acp] + Malonyl-[acyl-carrier protein] <=> 3-Oxodecanoyl-[acp] + CO2 + Acyl-carrier protein (R04960, EC 2.3.1.179). Catalysed by 3-oxoacyl-[acyl-carrier-protein] synthase II: fabF.
14) 3-Oxodecanoyl-[acp] <=> (3R)-3-Hydroxydecanoyl-[acyl-carrier protein]. (3R)-3-Hydroxydecanoyl-[acyl-carrier protein] + NADP+ <=> 3-Oxodecanoyl-[acp] + NADPH (R04534, EC 1.1.1.100). Catalysed by 3-oxoacyl-[acyl-carrier protein] reductase: QN315_04760, QN315_05625, QN315_05685, QN315_06775, QN315_09220, QN315_09225, QN315_17745, QN315_18095, fabG.
15) (3R)-3-Hydroxydecanoyl-[acyl-carrier protein] <=> trans-Dec-2-enoyl-[acp]. (3R)-3-Hydroxydecanoyl-[acyl-carrier protein] <=> trans-Dec-2-enoyl-[acp] + H2O (R04535, EC 4.2.1.59). Catalysed by 3-hydroxyacyl-[acyl-carrier-protein] dehydratase: fabZ.
16) trans-Dec-2-enoyl-[acp] <=> Decanoyl-[acp]. Decanoyl-[acp] + NAD+ <=> trans-Dec-2-enoyl-[acp] + NADH + H+ (R04961, EC 1.3.1.9). Catalysed by enoyl-[acyl-carrier protein] reductase I: fabI; enoyl-[acyl-carrier protein] reductase II: QN315_00855. Alternatively: Decanoyl-[acp] + NADP+ <=> trans-Dec-2-enoyl-[acp] + NADPH + H+ (R04962, EC 1.3.1.10). Catalysed by enoyl-[acyl-carrier protein] reductase I: fabI.
17) Decanoyl-[acp] + Malonyl-[acyl-carrier protein] <=> 3-Oxododecanoyl-[acp]. Decanoyl-[acp] + Malonyl-[acyl-carrier protein] <=> 3-Oxododecanoyl-[acp] + CO2 + Acyl-carrier protein (R04963, EC 2.3.1.179). Catalysed by 3-oxoacyl-[acyl-carrier-protein] synthase II: fabF.
18) 3-Oxododecanoyl-[acp] <=> (3R)-3-Hydroxydodecanoyl-[acyl-carrier protein]. (3R)-3-Hydroxydodecanoyl-[acyl-carrier protein] + NADP+ <=> 3-Oxododecanoyl-[acp] + NADPH + H+ (R04964, EC 1.1.1.100). Catalysed by 3-oxoacyl-[acyl-carrier protein] reductase: QN315_04760, QN315_05625, QN315_05685, QN315_06775, QN315_09220, QN315_09225, QN315_17745, QN315_18095, fabG.
19) (3R)-3-Hydroxydodecanoyl-[acyl-carrier protein] <=> trans-Dodec-2-enoyl-[acp]. (3R)-3-Hydroxydodecanoyl-[acyl-carrier protein] <=> trans-Dodec-2-enoyl-[acp] + H2O (R04965, EC 4.2.1.59). Catalysed by 3-hydroxyacyl-[acyl-carrier-protein] dehydratase: fabZ.
20) trans-Dodec-2-enoyl-[acp] <=> Dodecanoyl-[acyl-carrier protein]. Dodecanoyl-[acyl-carrier protein] + NAD+ <=> trans-Dodec-2-enoyl-[acp] + NADH + H+ (R04724, EC 1.3.1.9). Catalysed by enoyl-[acyl-carrier protein] reductase I: fabI; enoyl-[acyl-carrier protein] reductase II: QN315_00855. Alternatively: Dodecanoyl-[acyl-carrier protein] + NADP+ <=> trans-Dodec-2-enoyl-[acp] + NADPH + H+ (R04725, EC 1.3.1.10). Catalysed by enoyl-[acyl-carrier protein] reductase I: fabI.
21) Dodecanoyl-[acyl-carrier protein] + Malonyl-[acyl-carrier protein] <=> 3-Oxotetradecanoyl-[acp]. Dodecanoyl-[acyl-carrier protein] + Malonyl-[acyl-carrier protein] <=> 3-Oxotetradecanoyl-[acp] + CO2 + Acyl-carrier protein (R04726, EC 2.3.1.179). Catalysed by 3-oxoacyl-[acyl-carrier-protein] synthase II: fabF.
22) 3-Oxotetradecanoyl-[acp] <=> (3R)-3-Hydroxytetradecanoyl-[acyl-carrier protein]. (3R)-3-Hydroxytetradecanoyl-[acyl-carrier protein] + NADP+ <=> 3-Oxotetradecanoyl-[acp] + NADPH + H+ (R04566, EC 1.1.1.100). Catalysed by 3-oxoacyl-[acyl-carrier protein] reductase: QN315_04760, QN315_05625, QN315_05685, QN315_06775, QN315_09220, QN315_09225, QN315_17745, QN315_18095, fabG.
23) (3R)-3-Hydroxytetradecanoyl-[acyl-carrier protein] <=> trans-Tetradec-2-enoyl-[acp]. (3R)-3-Hydroxytetradecanoyl-[acyl-carrier protein] <=> trans-Tetradec-2-enoyl-[acp] + H2O (R04568, EC 4.2.1.59). Catalysed by 3-hydroxyacyl-[acyl-carrier-protein] dehydratase: fabZ.
24) trans-Tetradec-2-enoyl-[acp] <=> Tetradecanoyl-[acp]. Tetradecanoyl-[acp] + NAD+ <=> trans-Tetradec-2-enoyl-[acp] + NADH + H+ (R04966, EC 1.3.1.9). Catalysed by enoyl-[acyl-carrier protein] reductase I: fabI; enoyl-[acyl-carrier protein] reductase II: QN315_00855. Alternatively: Tetradecanoyl-[acp] + NADP+ <=> trans-Tetradec-2-enoyl-[acp] + NADPH + H+ (R04967, EC 1.3.1.10). Catalysed by enoyl-[acyl-carrier protein] reductase I: fabI.
25) Tetradecanoyl-[acp] + Malonyl-[acyl-carrier protein] <=> 3-Oxohexadecanoyl-[acp]. Tetradecanoyl-[acp] + Malonyl-[acyl-carrier protein] <=> 3-Oxohexadecanoyl-[acp] + CO2 + Acyl-carrier protein (R04968, EC 2.3.1.179). Catalysed by 3-oxoacyl-[acyl-carrier-protein] synthase II: fabF.
26) 3-Oxohexadecanoyl-[acp] <=> (3R)-3-Hydroxypalmitoyl-[acyl-carrier protein]. (3R)-3-Hydroxypalmitoyl-[acyl-carrier protein] + NADP+ <=> 3-Oxohexadecanoyl-[acp] + NADPH + H+ (R04543, EC 1.1.1.100). Catalysed by 3-oxoacyl-[acyl-carrier protein] reductase: QN315_04760, QN315_05625, QN315_05685, QN315_06775, QN315_09220, QN315_09225, QN315_17745, QN315_18095, fabG.
27) (3R)-3-Hydroxypalmitoyl-[acyl-carrier protein] <=> trans-Hexadec-2-enoyl-[acp]. (3R)-3-Hydroxypalmitoyl-[acyl-carrier protein] <=> trans-Hexadec-2-enoyl-[acp] + H2O (R04544, EC 4.2.1.59). Catalysed by 3-hydroxyacyl-[acyl-carrier-protein] dehydratase: fabZ.
28) trans-Hexadec-2-enoyl-[acp] <=> Hexadecanoyl-[acp]. Hexadecanoyl-[acp] + NAD+ <=> trans-Hexadec-2-enoyl-[acp] + NADH + H+ (R04969, EC 1.3.1.9). Catalysed by enoyl-[acyl-carrier protein] reductase I: fabI; enoyl-[acyl-carrier protein] reductase II: QN315_00855. Alternatively: Hexadecanoyl-[acp] + NADP+ <=> trans-Hexadec-2-enoyl-[acp] + NADPH + H+ (R04970, EC 1.3.1.10). Catalysed by enoyl-[acyl-carrier protein] reductase I: fabI.

[Citrate cycle (TCA cycle, Krebs cycle) (module M00009, complete in this genome)]
1) Acetyl-CoA + Oxaloacetate <=> Citrate. Citrate + CoA <=> Acetyl-CoA + H2O + Oxaloacetate (R00351, EC 2.3.3.1). Catalysed by citrate synthase: gltA (QN315_00300), gltA (QN315_09540).
2) Citrate <=> Isocitrate. Citrate <=> cis-Aconitate + H2O (R01325, EC 4.2.1.3). Catalysed by aconitate hydratase: acnA (QN315_09545), acnA (QN315_10470). Then: Isocitrate <=> cis-Aconitate + H2O (R01900, EC 4.2.1.3). Catalysed by aconitate hydratase: acnA. Alternatively: Citrate <=> Isocitrate (R01324, EC 4.2.1.3). Catalysed by aconitate hydratase: acnA.
3) Isocitrate <=> 2-Oxoglutarate. Isocitrate + NADP+ <=> Oxalosuccinate + NADPH + H+ (R01899, EC 1.1.1.42). Catalysed by isocitrate dehydrogenase: QN315_06395. Then: Oxalosuccinate <=> 2-Oxoglutarate + CO2 (R00268, EC 1.1.1.42). Catalysed by isocitrate dehydrogenase: QN315_06395. Alternatively: Isocitrate + NADP+ <=> 2-Oxoglutarate + CO2 + NADPH + H+ (R00267, EC 1.1.1.42). Catalysed by isocitrate dehydrogenase: QN315_06395. Alternatively: Isocitrate + NAD+ <=> 2-Oxoglutarate + CO2 + NADH + H+ (R00709, EC 1.1.1.41). Catalysed by isocitrate dehydrogenase (NAD+): QN315_01095.
4) 2-Oxoglutarate + Enzyme N6-(lipoyl)lysine => [Dihydrolipoyllysine-residue succinyltransferase] S-succinyldihydrolipoyllysine. 2-Oxoglutarate + Thiamin diphosphate <=> 3-Carboxy-1-hydroxypropyl-ThPP + CO2 (R00621, EC 1.2.4.2). Catalysed by 2-oxoglutarate dehydrogenase E1 component: QN315_10205. Then: 3-Carboxy-1-hydroxypropyl-ThPP + Enzyme N6-(lipoyl)lysine <=> [Dihydrolipoyllysine-residue succinyltransferase] S-succinyldihydrolipoyllysine + Thiamin diphosphate (R03316, EC 1.2.4.2). Catalysed by 2-oxoglutarate dehydrogenase E1 component: QN315_10205. Alternatively: 2-Oxoglutarate + Enzyme N6-(lipoyl)lysine <=> [Dihydrolipoyllysine-residue succinyltransferase] S-succinyldihydrolipoyllysine + CO2 (R01700, EC 1.2.4.2). Catalysed by 2-oxoglutarate dehydrogenase E1 component: QN315_10205.
5) [Dihydrolipoyllysine-residue succinyltransferase] S-succinyldihydrolipoyllysine => Succinyl-CoA + Enzyme N6-(dihydrolipoyl)lysine. Succinyl-CoA + Enzyme N6-(dihydrolipoyl)lysine <=> CoA + [Dihydrolipoyllysine-residue succinyltransferase] S-succinyldihydrolipoyllysine (R02570, EC 2.3.1.61). Catalysed by 2-oxoglutarate dehydrogenase E2 component (dihydrolipoamide succinyltransferase): odhB (QN315_10200).
6) Enzyme N6-(dihydrolipoyl)lysine <=> Enzyme N6-(lipoyl)lysine. Enzyme N6-(dihydrolipoyl)lysine + NAD+ <=> Enzyme N6-(lipoyl)lysine + NADH + H+ (R07618, EC 1.8.1.4). Catalysed by dihydrolipoyl dehydrogenase: lpdA (QN315_00635), lpdA (QN315_10195).
7) Succinyl-CoA <=> Succinate. ATP + Succinate + CoA <=> ADP + Orthophosphate + Succinyl-CoA (R00405, EC 6.2.1.5). Catalysed by succinyl-CoA synthetase alpha subunit: sucD (QN315_18920); succinyl-CoA synthetase beta subunit: sucC (QN315_18925). Alternatively: Succinyl-CoA + Acetate <=> Acetyl-CoA + Succinate (R10343, EC 2.8.3.18). Catalysed by succinyl-CoA:acetate CoA-transferase: QN315_00320.
8) Succinate <=> Fumarate. Quinone + Succinate <=> Hydroquinone + Fumarate (R02164, EC 1.3.5.1). Catalysed by succinate dehydrogenase flavoprotein subunit: sdhA (QN315_09520), sdhA (QN315_10255); succinate dehydrogenase iron-sulfur subunit: QN315_09525, QN315_10260; succinate dehydrogenase cytochrome b subunit: sdhC (QN315_09510), sdhC (QN315_10245); succinate dehydrogenase membrane anchor subunit: sdhD (QN315_09515), sdhD (QN315_10250).
9) Fumarate <=> (S)-Malate. (S)-Malate <=> Fumarate + H2O (R01082, EC 4.2.1.2). Catalysed by fumarate hydratase, class I: QN315_06535; fumarate hydratase, class II: fumC (QN315_14090).
10) (S)-Malate <=> Oxaloacetate. (S)-Malate + Quinone <=> Oxaloacetate + Hydroquinone (R00361, EC 1.1.5.4). Catalysed by malate dehydrogenase (quinone): QN315_01890, QN315_09550.

[Pentose phosphate pathway (Pentose phosphate cycle) (module M00004, complete in this genome)]
1) beta-D-Glucose 6-phosphate <=> D-Glucono-1,5-lactone 6-phosphate. beta-D-Glucose 6-phosphate + NADP+ <=> D-Glucono-1,5-lactone 6-phosphate + NADPH + H+ (R02736, EC 1.1.1.363, 1.1.1.49). Catalysed by glucose-6-phosphate 1-dehydrogenase: zwf (QN315_08515), zwf (QN315_10235), zwf (QN315_17605). Alternatively: beta-D-Glucose 6-phosphate + NAD+ <=> D-Glucono-1,5-lactone 6-phosphate + NADH + H+ (R10907, EC 1.1.1.363). Catalysed by glucose-6-phosphate 1-dehydrogenase: zwf.
2) D-Glucono-1,5-lactone 6-phosphate <=> 6-Phospho-D-gluconate. D-Glucono-1,5-lactone 6-phosphate + H2O <=> 6-Phospho-D-gluconate (R02035, EC 3.1.1.31). Catalysed by 6-phosphogluconolactonase: pgl (QN315_08500); 6-phosphogluconolactonase: QN315_00870.
3) 6-Phospho-D-gluconate <=> D-Ribulose 5-phosphate. 6-Phospho-D-gluconate + NADP+ <=> D-Ribulose 5-phosphate + CO2 + NADPH + H+ (R01528, EC 1.1.1.44). Catalysed by 6-phosphogluconate dehydrogenase: gnd (QN315_08520). Alternatively: 6-Phospho-D-gluconate + NAD+ <=> D-Ribulose 5-phosphate + CO2 + NADH + H+ (R10221, EC 1.1.1.343). Catalysed by 6-phosphogluconate dehydrogenase: gnd.
4) D-Ribulose 5-phosphate <=> D-Xylulose 5-phosphate (R01529, EC 5.1.3.1). Catalysed by ribulose-phosphate 3-epimerase: rpe (QN315_02960).
5) From the product of step 3: D-Ribulose 5-phosphate <=> D-Ribose 5-phosphate. D-Ribose 5-phosphate <=> D-Ribulose 5-phosphate (R01056, EC 5.3.1.6). Catalysed by ribose 5-phosphate isomerase A: rpiA (QN315_08495).
6) D-Ribose 5-phosphate + D-Xylulose 5-phosphate <=> Sedoheptulose 7-phosphate + D-Glyceraldehyde 3-phosphate. Sedoheptulose 7-phosphate + D-Glyceraldehyde 3-phosphate <=> D-Ribose 5-phosphate + D-Xylulose 5-phosphate (R01641, EC 2.2.1.1). Catalysed by transketolase: QN315_02525, tkt (QN315_08530).
7) Sedoheptulose 7-phosphate + D-Glyceraldehyde 3-phosphate <=> D-Erythrose 4-phosphate + D-Fructose 6-phosphate (R08575, EC 2.2.1.2). Catalysed by transaldolase / glucose-6-phosphate isomerase: QN315_08525.
8) D-Erythrose 4-phosphate + D-Xylulose 5-phosphate <=> D-Fructose 6-phosphate + D-Glyceraldehyde 3-phosphate. D-Fructose 6-phosphate + D-Glyceraldehyde 3-phosphate <=> D-Erythrose 4-phosphate + D-Xylulose 5-phosphate (R01067, EC 2.2.1.1). Catalysed by transketolase: QN315_02525, tkt.
9) D-Fructose 6-phosphate <=> alpha-D-Glucose 6-phosphate. alpha-D-Glucose 6-phosphate <=> D-Fructose 6-phosphate (R13199, EC 5.3.1.9). Catalysed by transaldolase / glucose-6-phosphate isomerase: QN315_08525.
10) alpha-D-Glucose 6-phosphate <=> beta-D-Glucose 6-phosphate (R02739, EC 5.3.1.9). Catalysed by transaldolase / glucose-6-phosphate isomerase: QN315_08525.

[Valine/isoleucine biosynthesis, pyruvate => valine / 2-oxobutanoate => isoleucine (module M00019, complete in this genome)]
1) Pyruvate <=> (S)-2-Acetolactate. (S)-2-Acetolactate + CO2 <=> 2 Pyruvate (R00226, EC 2.2.1.6). Catalysed by acetolactate synthase I/II/III large subunit: ilvB (QN315_12410); acetolactate synthase I/III small subunit: ilvN (QN315_12415).
2) (S)-2-Acetolactate <=> 3-Hydroxy-3-methyl-2-oxobutanoic acid (R05071, EC 1.1.1.86). Catalysed by ketol-acid reductoisomerase: ilvC (QN315_12420).
3) 3-Hydroxy-3-methyl-2-oxobutanoic acid => (R)-2,3-Dihydroxy-3-methylbutanoate. (R)-2,3-Dihydroxy-3-methylbutanoate + NADP+ <=> 3-Hydroxy-3-methyl-2-oxobutanoic acid + NADPH + H+ (R04440, EC 1.1.1.86). Catalysed by ketol-acid reductoisomerase: ilvC.
Alternative to steps 2-3: (S)-2-Acetolactate => (R)-2,3-Dihydroxy-3-methylbutanoate. (R)-2,3-Dihydroxy-3-methylbutanoate + NADP+ <=> (S)-2-Acetolactate + NADPH + H+ (R04439, EC 1.1.1.86). Catalysed by ketol-acid reductoisomerase: ilvC.
4) (R)-2,3-Dihydroxy-3-methylbutanoate <=> 3-Methyl-2-oxobutanoic acid. (R)-2,3-Dihydroxy-3-methylbutanoate <=> 3-Methyl-2-oxobutanoic acid + H2O (R04441, EC 4.2.1.9). Catalysed by dihydroxy-acid dehydratase: ilvD (QN315_07125).
5) 3-Methyl-2-oxobutanoic acid <=> L-Valine. L-Valine + 2-Oxoglutarate <=> 3-Methyl-2-oxobutanoic acid + L-Glutamate (R01214, EC 2.6.1.42). Catalysed by branched-chain amino acid aminotransferase: QN315_03455, QN315_11330.
6) New starting compound: 2-Oxobutanoate <=> (S)-2-Aceto-2-hydroxybutanoate. Pyruvate + 2-Oxobutanoate <=> (S)-2-Aceto-2-hydroxybutanoate + CO2 (R08648, EC 2.2.1.6). Catalysed by acetolactate synthase I/II/III large subunit: ilvB; acetolactate synthase I/III small subunit: ilvN.
7) (S)-2-Aceto-2-hydroxybutanoate <=> (R)-3-Hydroxy-3-methyl-2-oxopentanoate (R05069, EC 1.1.1.86). Catalysed by ketol-acid reductoisomerase: ilvC.
8) (R)-3-Hydroxy-3-methyl-2-oxopentanoate => (R)-2,3-Dihydroxy-3-methylpentanoate. (R)-2,3-Dihydroxy-3-methylpentanoate + NADP+ <=> (R)-3-Hydroxy-3-methyl-2-oxopentanoate + NADPH + H+ (R05068, EC 1.1.1.86). Catalysed by ketol-acid reductoisomerase: ilvC.
9) (R)-2,3-Dihydroxy-3-methylpentanoate <=> (S)-3-Methyl-2-oxopentanoic acid. (R)-2,3-Dihydroxy-3-methylpentanoate <=> (S)-3-Methyl-2-oxopentanoic acid + H2O (R05070, EC 4.2.1.9). Catalysed by dihydroxy-acid dehydratase: ilvD.
10) (S)-3-Methyl-2-oxopentanoic acid <=> L-Isoleucine. L-Isoleucine + 2-Oxoglutarate <=> (S)-3-Methyl-2-oxopentanoic acid + L-Glutamate (R02199, EC 2.6.1.42). Catalysed by branched-chain amino acid aminotransferase: QN315_03455, QN315_11330.

[De novo purine biosynthesis, PRPP + glutamine => IMP (module M00048, complete in this genome)]
1) 5-Phospho-alpha-D-ribose 1-diphosphate + L-Glutamine <=> 5-Phosphoribosylamine. 5-Phosphoribosylamine + Diphosphate + L-Glutamate <=> L-Glutamine + 5-Phospho-alpha-D-ribose 1-diphosphate + H2O (R01072, EC 2.4.2.14). Catalysed by amidophosphoribosyltransferase: purF (QN315_06640).
2) 5-Phosphoribosylamine <=> 5'-Phosphoribosylglycinamide. ATP + 5-Phosphoribosylamine + Glycine <=> ADP + Orthophosphate + 5'-Phosphoribosylglycinamide (R04144, EC 6.3.4.13). Catalysed by phosphoribosylamine---glycine ligase: purD (QN315_06675).
3) 5'-Phosphoribosylglycinamide <=> 5'-Phosphoribosyl-N-formylglycinamide. 10-Formyltetrahydrofolate + 5'-Phosphoribosylglycinamide <=> Tetrahydrofolate + 5'-Phosphoribosyl-N-formylglycinamide (R04325, EC 2.1.2.2). Catalysed by phosphoribosylglycinamide formyltransferase 1: purN (QN315_01225).
4) 5'-Phosphoribosyl-N-formylglycinamide <=> 2-(Formamido)-N1-(5'-phosphoribosyl)acetamidine. ATP + 5'-Phosphoribosyl-N-formylglycinamide + L-Glutamine + H2O <=> ADP + Orthophosphate + 2-(Formamido)-N1-(5'-phosphoribosyl)acetamidine + L-Glutamate (R04463, EC 6.3.5.3). Catalysed by phosphoribosylformylglycinamidine synthase subunit PurS: purS (QN315_00575); phosphoribosylformylglycinamidine synthase subunit PurQ / glutaminase: purQ (QN315_00565); phosphoribosylformylglycinamidine synthase subunit PurL: purL (QN315_00560).
5) 2-(Formamido)-N1-(5'-phosphoribosyl)acetamidine <=> Aminoimidazole ribotide. ATP + 2-(Formamido)-N1-(5'-phosphoribosyl)acetamidine <=> ADP + Orthophosphate + Aminoimidazole ribotide (R04208, EC 6.3.3.1). Catalysed by phosphoribosylformylglycinamidine cyclo-ligase: purM (QN315_01220).
6) Aminoimidazole ribotide <=> 5-Carboxyamino-1-(5-phospho-D-ribosyl)imidazole. ATP + Aminoimidazole ribotide + HCO3- <=> ADP + Orthophosphate + 5-Carboxyamino-1-(5-phospho-D-ribosyl)imidazole (R07404, EC 6.3.4.18). Catalysed by 5-(carboxyamino)imidazole ribonucleotide synthase: QN315_19295.
7) 5-Carboxyamino-1-(5-phospho-D-ribosyl)imidazole <=> 1-(5-Phospho-D-ribosyl)-5-amino-4-imidazolecarboxylate (R07405, EC 5.4.99.18). Catalysed by 5-(carboxyamino)imidazole ribonucleotide mutase: purE (QN315_19300).
8) 1-(5-Phospho-D-ribosyl)-5-amino-4-imidazolecarboxylate <=> 1-(5'-Phosphoribosyl)-5-amino-4-(N-succinocarboxamide)-imidazole. ATP + 1-(5-Phospho-D-ribosyl)-5-amino-4-imidazolecarboxylate + L-Aspartate <=> ADP + Orthophosphate + 1-(5'-Phosphoribosyl)-5-amino-4-(N-succinocarboxamide)-imidazole (R04591, EC 6.3.2.6). Catalysed by phosphoribosylaminoimidazole-succinocarboxamide synthase: QN315_00580.
9) 1-(5'-Phosphoribosyl)-5-amino-4-(N-succinocarboxamide)-imidazole <=> 1-(5'-Phosphoribosyl)-5-amino-4-imidazolecarboxamide. 1-(5'-Phosphoribosyl)-5-amino-4-(N-succinocarboxamide)-imidazole <=> Fumarate + 1-(5'-Phosphoribosyl)-5-amino-4-imidazolecarboxamide (R04559, EC 4.3.2.2). Catalysed by adenylosuccinate lyase: purB (QN315_00590).
10) 1-(5'-Phosphoribosyl)-5-amino-4-imidazolecarboxamide <=> 1-(5'-Phosphoribosyl)-5-formamido-4-imidazolecarboxamide. 10-Formyltetrahydrofolate + 1-(5'-Phosphoribosyl)-5-amino-4-imidazolecarboxamide <=> Tetrahydrofolate + 1-(5'-Phosphoribosyl)-5-formamido-4-imidazolecarboxamide (R04560, EC 2.1.2.3). Catalysed by phosphoribosylaminoimidazolecarboxamide formyltransferase / IMP cyclohydrolase: purH (QN315_11335).
11) 1-(5'-Phosphoribosyl)-5-formamido-4-imidazolecarboxamide <=> IMP. IMP + H2O <=> 1-(5'-Phosphoribosyl)-5-formamido-4-imidazolecarboxamide (R01127, EC 3.5.4.10). Catalysed by phosphoribosylaminoimidazolecarboxamide formyltransferase / IMP cyclohydrolase: purH.

[Histidine biosynthesis, PRPP => histidine (module M00026, complete in this genome)]
1) 5-Phospho-alpha-D-ribose 1-diphosphate <=> 1-(5-Phospho-D-ribosyl)-ATP. 1-(5-Phospho-D-ribosyl)-ATP + Diphosphate <=> ATP + 5-Phospho-alpha-D-ribose 1-diphosphate (R01071, EC 2.4.2.17). Catalysed by ATP phosphoribosyltransferase: hisG (QN315_10055); ATP phosphoribosyltransferase regulatory subunit: QN315_02335.
2) 1-(5-Phospho-D-ribosyl)-ATP <=> Phosphoribosyl-AMP. 1-(5-Phospho-D-ribosyl)-ATP + H2O <=> Phosphoribosyl-AMP + Diphosphate (R04035, EC 3.6.1.31). Catalysed by phosphoribosyl-ATP pyrophosphohydrolase: QN315_06620, QN315_09810.
3) Phosphoribosyl-AMP <=> 5-(5-Phospho-D-ribosylaminoformimino)-1-(5-phosphoribosyl)-imidazole-4-carboxamide. Phosphoribosyl-AMP + H2O <=> 5-(5-Phospho-D-ribosylaminoformimino)-1-(5-phosphoribosyl)-imidazole-4-carboxamide (R04037, EC 3.5.4.19). Catalysed by phosphoribosyl-AMP cyclohydrolase: hisI (QN315_17070).
4) 5-(5-Phospho-D-ribosylaminoformimino)-1-(5-phosphoribosyl)-imidazole-4-carboxamide <=> N-(5'-Phospho-D-1'-ribulosylformimino)-5-amino-1-(5''-phospho-D-ribosyl)-4-imidazolecarboxamide (R04640, EC 5.3.1.16). Catalysed by phosphoribosylformimino-5-aminoimidazole carboxamide ribotide isomerase: hisA (QN315_09800).
5) N-(5'-Phospho-D-1'-ribulosylformimino)-5-amino-1-(5''-phospho-D-ribosyl)-4-imidazolecarboxamide <=> D-erythro-1-(Imidazol-4-yl)glycerol 3-phosphate. N-(5'-Phospho-D-1'-ribulosylformimino)-5-amino-1-(5''-phospho-D-ribosyl)-4-imidazolecarboxamide + L-Glutamine <=> D-erythro-1-(Imidazol-4-yl)glycerol 3-phosphate + 1-(5'-Phosphoribosyl)-5-amino-4-imidazolecarboxamide + L-Glutamate (R04558, EC 4.3.2.10). Catalysed by imidazole glycerol-phosphate synthase subunit HisF: hisF (QN315_09805); imidazole glycerol-phosphate synthase subunit HisH: hisH (QN315_09795).
6) D-erythro-1-(Imidazol-4-yl)glycerol 3-phosphate <=> 3-(Imidazol-4-yl)-2-oxopropyl phosphate. D-erythro-1-(Imidazol-4-yl)glycerol 3-phosphate <=> 3-(Imidazol-4-yl)-2-oxopropyl phosphate + H2O (R03457, EC 4.2.1.19). Catalysed by imidazoleglycerol-phosphate dehydratase: hisB (QN315_09785).
7) 3-(Imidazol-4-yl)-2-oxopropyl phosphate <=> L-Histidinol phosphate. L-Histidinol phosphate + 2-Oxoglutarate <=> 3-(Imidazol-4-yl)-2-oxopropyl phosphate + L-Glutamate (R03243, EC 2.6.1.9). Catalysed by histidinol-phosphate aminotransferase: hisC (QN315_08545), QN315_12830.
8) L-Histidinol phosphate <=> L-Histidinol. L-Histidinol phosphate + H2O <=> L-Histidinol + Orthophosphate (R03013, EC 3.1.3.15). Catalysed by histidinol-phosphatase: QN315_01030.
9) L-Histidinol <=> L-Histidinal. L-Histidinol + NAD+ <=> L-Histidinal + NADH + H+ (R03012, EC 1.1.1.23). Catalysed by histidinol dehydrogenase: hisD (QN315_10060), hisD (QN315_18070).
10) L-Histidinal <=> L-Histidine. L-Histidinal + H2O + NAD+ <=> L-Histidine + NADH + H+ (R01163, EC 1.1.1.23). Catalysed by histidinol dehydrogenase: hisD.

[Glycolysis (Embden-Meyerhof pathway), glucose => pyruvate (module M00001, complete in this genome)]
1) alpha-D-Glucose <=> alpha-D-Glucose 6-phosphate. ATP + alpha-D-Glucose <=> ADP + alpha-D-Glucose 6-phosphate (R01786, EC 2.7.1.2). Catalysed by glucokinase: glk (QN315_19470).
2) alpha-D-Glucose 6-phosphate <=> D-Fructose 6-phosphate. Reaction R13199 (QN315_08525), as in step 9 of module M00004.
3) D-Fructose 6-phosphate <=> D-Fructose 1,6-bisphosphate. ATP + D-Fructose 6-phosphate <=> ADP + D-Fructose 1,6-bisphosphate (R00756, EC 2.7.1.11). Catalysed by 6-phosphofructokinase 2: QN315_04495.
4) D-Fructose 1,6-bisphosphate <=> Glycerone phosphate + D-Glyceraldehyde 3-phosphate (R01068, EC 4.1.2.13). Catalysed by fructose-bisphosphate aldolase, class I: QN315_13775.
5) Glycerone phosphate <=> D-Glyceraldehyde 3-phosphate. D-Glyceraldehyde 3-phosphate <=> Glycerone phosphate (R01015, EC 5.3.1.1). Catalysed by triosephosphate isomerase (TIM): tpiA (QN315_00685).
6) D-Glyceraldehyde 3-phosphate <=> 3-Phospho-D-glyceroyl phosphate. D-Glyceraldehyde 3-phosphate + Orthophosphate + NAD+ <=> 3-Phospho-D-glyceroyl phosphate + NADH + H+ (R01061, EC 1.2.1.12). Catalysed by glyceraldehyde 3-phosphate dehydrogenase (phosphorylating): gap (QN315_02530).
7) 3-Phospho-D-glyceroyl phosphate <=> 3-Phospho-D-glycerate. ATP + 3-Phospho-D-glycerate <=> ADP + 3-Phospho-D-glyceroyl phosphate (R01512, EC 2.7.2.3). Catalysed by phosphoglycerate kinase: QN315_02535.
8) 3-Phospho-D-glycerate <=> 2-Phospho-D-glycerate. 2-Phospho-D-glycerate <=> 3-Phospho-D-glycerate (R01518, EC 5.4.2.12). Catalysed by 2,3-bisphosphoglycerate-independent phosphoglycerate mutase: gpmI (QN315_16500).
9) 2-Phospho-D-glycerate <=> Phosphoenolpyruvate. 2-Phospho-D-glycerate <=> Phosphoenolpyruvate + H2O (R00658, EC 4.2.1.11). Catalysed by enolase 1/2/3: eno (QN315_00710).
10) Phosphoenolpyruvate <=> Pyruvate. ATP + Pyruvate <=> ADP + Phosphoenolpyruvate (R00200, EC 2.7.1.40). Catalysed by pyruvate kinase: pyk (QN315_10745).

[Lysine biosynthesis, succinyl-DAP pathway, aspartate => lysine (module M00016, complete in this genome)]
1) L-Aspartate <=> 4-Phospho-L-aspartate. ATP + L-Aspartate <=> ADP + 4-Phospho-L-aspartate (R00480, EC 2.7.2.4). Catalysed by aspartate kinase: QN315_00860.
2) 4-Phospho-L-aspartate <=> L-Aspartate 4-semialdehyde. L-Aspartate 4-semialdehyde + Orthophosphate + NADP+ <=> 4-Phospho-L-aspartate + NADPH + H+ (R02291, EC 1.2.1.11). Catalysed by aspartate-semialdehyde dehydrogenase: QN315_10240.
3) L-Aspartate 4-semialdehyde <=> (2S,4S)-4-Hydroxy-2,3,4,5-tetrahydrodipicolinate. L-Aspartate 4-semialdehyde + Pyruvate <=> (2S,4S)-4-Hydroxy-2,3,4,5-tetrahydrodipicolinate + H2O (R10147, EC 4.3.3.7). Catalysed by 4-hydroxy-tetrahydrodipicolinate synthase: dapA (QN315_01010), QN315_05135, QN315_05175.
4) (2S,4S)-4-Hydroxy-2,3,4,5-tetrahydrodipicolinate <=> 2,3,4,5-Tetrahydrodipicolinate. 2,3,4,5-Tetrahydrodipicolinate + NAD+ + H2O <=> (2S,4S)-4-Hydroxy-2,3,4,5-tetrahydrodipicolinate + NADH + H+ (R04198, EC 1.17.1.8). Catalysed by 4-hydroxy-tetrahydrodipicolinate reductase: dapB (QN315_10890). Alternatively: 2,3,4,5-Tetrahydrodipicolinate + NADP+ + H2O <=> (2S,4S)-4-Hydroxy-2,3,4,5-tetrahydrodipicolinate + NADPH + H+ (R04199, EC 1.17.1.8). Catalysed by 4-hydroxy-tetrahydrodipicolinate reductase: dapB.
5) 2,3,4,5-Tetrahydrodipicolinate <=> N-Succinyl-2-L-amino-6-oxoheptanedioate. Succinyl-CoA + 2,3,4,5-Tetrahydrodipicolinate + H2O <=> CoA + N-Succinyl-2-L-amino-6-oxoheptanedioate (R04365, EC 2.3.1.117). Catalysed by 2,3,4,5-tetrahydropyridine-2,6-dicarboxylate N-succinyltransferase: dapD (QN315_01740).
6) N-Succinyl-2-L-amino-6-oxoheptanedioate <=> N-Succinyl-LL-2,6-diaminoheptanedioate. N-Succinyl-LL-2,6-diaminoheptanedioate + 2-Oxoglutarate <=> N-Succinyl-2-L-amino-6-oxoheptanedioate + L-Glutamate (R04475, EC 2.6.1.17). Catalysed by acetylornithine/N-succinyldiaminopimelate aminotransferase: QN315_09955; N-succinyldiaminopimelate aminotransferase: QN315_13050.
7) N-Succinyl-LL-2,6-diaminoheptanedioate <=> LL-2,6-Diaminoheptanedioate. N-Succinyl-LL-2,6-diaminoheptanedioate + H2O <=> Succinate + LL-2,6-Diaminoheptanedioate (R02734, EC 3.5.1.18). Catalysed by succinyl-diaminopimelate desuccinylase: dapE (QN315_01735).
8) LL-2,6-Diaminoheptanedioate <=> meso-2,6-Diaminoheptanedioate (R02735, EC 5.1.1.7). Catalysed by diaminopimelate epimerase: dapF (QN315_02550).
9) meso-2,6-Diaminoheptanedioate <=> L-Lysine. meso-2,6-Diaminoheptanedioate <=> L-Lysine + CO2 (R00451, EC 4.1.1.20). Catalysed by diaminopimelate decarboxylase: lysA (QN315_18830).

[Pimeloyl-ACP biosynthesis, BioC-BioH pathway, malonyl-ACP => pimeloyl-ACP (module M00572, complete in this genome)]
1) Malonyl-[acyl-carrier protein] <=> Malonyl-[acp] methyl ester. S-Adenosyl-L-methionine + Malonyl-[acyl-carrier protein] <=> S-Adenosyl-L-homocysteine + Malonyl-[acp] methyl ester (R09543, EC 2.1.1.197). Catalysed by malonyl-CoA O-methyltransferase: bioD (QN315_00800).
2) Malonyl-[acp] methyl ester <=> 3-Ketoglutaryl-[acp] methyl ester. Malonyl-[acp] methyl ester + Malonyl-[acyl-carrier protein] <=> 3-Ketoglutaryl-[acp] methyl ester + CO2 + Acyl-carrier protein (R10115, EC 2.3.1.179). Catalysed by 3-oxoacyl-[acyl-carrier-protein] synthase II: fabF.
3) 3-Ketoglutaryl-[acp] methyl ester <=> 3-Hydroxyglutaryl-[acp] methyl ester. 3-Ketoglutaryl-[acp] methyl ester + NADPH + H+ <=> 3-Hydroxyglutaryl-[acp] methyl ester + NADP+ (R10116, EC 1.1.1.100). Catalysed by 3-oxoacyl-[acyl-carrier protein] reductase: QN315_04760, QN315_05625, QN315_05685, QN315_06775, QN315_09220, QN315_09225, QN315_17745, QN315_18095, fabG.
4) 3-Hydroxyglutaryl-[acp] methyl ester <=> Enoylglutaryl-[acp] methyl ester. 3-Hydroxyglutaryl-[acp] methyl ester <=> Enoylglutaryl-[acp] methyl ester + H2O (R10117, EC 4.2.1.59). Catalysed by 3-hydroxyacyl-[acyl-carrier-protein] dehydratase: fabZ.
5) Enoylglutaryl-[acp] methyl ester <=> Glutaryl-[acp] methyl ester. Enoylglutaryl-[acp] methyl ester + NADPH + H+ <=> Glutaryl-[acp] methyl ester + NADP+ (R10118, EC 1.3.1.10). Catalysed by enoyl-[acyl-carrier protein] reductase I: fabI.
